halo_metacycmodel_50 (Halo-GEM): thiazole biosynthesis I (facultative anaerobic bacteria)
Organism: an organism that the file does not name
3 reactions and 2 genes.

1. 1-deoxy-D-xylulose-5-phosphate synthase;1-deoxy-D-xylulose 5-phosphate synthase;1-deoxyxylulose-5-phosphate synthase, EC 2.2.1.7
   D-glyceraldehyde 3-phosphate + H+ + pyruvate => CO2 + 1-deoxy-D-xylulose 5-phosphate  (system)
   Genes: g1736

2. cysteine desulfurase;L-cysteine:[protein cysteine] sulfurtransferase
   L-cysteine + -Cys- => L-alanine + C15812  (system)
   Genes: g2613

3. cysteine :[Thil sulfur-protein cysteine] sulfurtransferase
   C15812 + Sulfur-Carrier-Proteins-ThiI => -Cys- + C15812  (system)
   Genes: g2613
   Evidence: PMID 12714048

Genes: g2613, g1736